One subsystem of GCF_001423055 (apachecolab/GEM-Generation-Pipeline), a genome-scale metabolic model of an organism or community that the file does not name: 10 reactions and 11 genes.
The model file names no subsystems; reactions are grouped by the subsystem or pathway that their identifiers have in BiGG, VMH, KEGG or MetaCyc, so a group may be only a fragment of its pathway.

1. 3-HYDROXYBUTYRATE-DEHYDROGENASE-RXN, EC 1.1.1.30
   (R)-3-Hydroxybutanoate + NAD+ ⇌ Acetoacetate + H+ + NADH  (cytosol)
   Genes: WP_055788710.1 or WP_055789682.1 or WP_055791347.1
   Rhea 20521, 20522; KEGG R01361; MetaNetX MNXR96232

2. R R  butanediol dehydrogenase, EC 1.1.1.4
   R R 2 3 Butanediol + NAD+ ⇌ R Acetoin + H+ + NADH  (cytosol)
   Genes: WP_055790080.1
   MetaNetX MNXR96327

3. Acetoin dehydrogenase, EC 1.1.1.303
   R Acetoin + NAD+ → Diacetyl + H+ + NADH  (cytosol)
   Genes: WP_055789682.1 or WP_235577229.1
   Rhea 22900, 22901; KEGG R02855; MetaNetX MNXR95419

4. ACTD_1
   Diacetyl + NADH + H+ → R Acetoin + NAD+  (cytosol)
   Genes: WP_055793508.1

5. Acetoin dehydrogenase
   R Acetoin + NADP+ → Diacetyl + H+ + NADPH  (cytosol)
   Genes: WP_055789682.1 or WP_235577229.1
   KEGG R02856; MetaNetX MNXR95421

6. SAOR
   Diacetyl + NADH + H+ → S-acetoin + NAD+  (cytosol)
   Genes: WP_055793508.1

7. AAAN
   Acetaldehyde + Acetyl-CoA + H+ + NADH ⇌ S-acetoin + CoA + NAD+  (cytosol)

8. HCO3 equilibration reaction, EC 4.2.1.1
   CO2 + H2O ⇌ H+ + Bicarbonate  (cytosol)
   Genes: WP_082481110.1 (can also be spontaneous)
   Rhea 10748, 10749; KEGG R00132, R10092; MetaNetX MNXR100482

9. HMGL_2
   Hydroxymethylglutaryl CoA → Acetoacetate + Acetyl-CoA  (cytosol)
   Genes: WP_055786934.1 or WP_055792248.1 or WP_055793690.1

10. T2ECR
   Crotonoyl-CoA + H+ + NADPH → Butanoyl-CoA + NADP+  (cytosol)
   Genes: WP_200930955.1

Subsystem: Butanoate metabolism